One subsystem of BiGGr 562_17358, a genome-scale metabolic model of Escherichia coli (genome 562.17358): 128 reactions and 83 genes.
The model file names no subsystems; reactions are grouped by the subsystem or pathway that their identifiers have in BiGG, VMH, KEGG or MetaCyc, so a group may be only a fragment of its pathway.

1. Ap5A hydrolase, EC 3.6.1.61
   P(1),P(5)-bis(5'-adenosyl) pentaphosphate(5-) + H2O => ADP(3-) + ATP(4-) + 2 hydron  (cytosol)
   Genes: EEFDBINF_00048

2. nucleoside-diphosphate kinase (ATP:dGDP), EC 2.7.4.6
   ATP(4-) + dGDP(3-) <=> ADP(3-) + dGTP(4-)  (cytosol)
   Genes: EEFDBINF_00506 or EEFDBINF_03109

3. nucleoside-diphosphate kinase (ATP:dUDP), EC 2.7.4.6
   ATP(4-) + dUDP(3-) <=> ADP(3-) + dUTP(4-)  (cytosol)
   Genes: EEFDBINF_00506 or EEFDBINF_03109

4. nucleoside-diphosphate kinase (ATP:dADP), EC 2.7.4.6
   ATP(4-) + dADP(3-) <=> ADP(3-) + dATP(4-)  (cytosol)
   Genes: EEFDBINF_00506 or EEFDBINF_03109

5. adentylate kinase (ITP)
   adenosine 5'-monophosphate(2-) + ITP(4-) <=> ADP(3-) + IDP(3-)  (cytosol)
   Genes: EEFDBINF_00506

6. UMP kinase, EC 2.7.4.14, 2.7.4.22, 2.7.4.4
   ATP(4-) + uridine 5'-monophosphate(2-) <=> ADP(3-) + UDP(3-)  (cytosol)
   Genes: EEFDBINF_00971 or EEFDBINF_00167

7. nucleoside-diphosphate kinase (ATP:dCDP), EC 2.7.4.6
   ATP(4-) + dCDP(3-) <=> ADP(3-) + dCTP(4-)  (cytosol)
   Genes: EEFDBINF_00506 or EEFDBINF_03109

8. adenylate kinase, EC 2.7.4.3
   adenosine 5'-monophosphate(2-) + ATP(4-) <=> 2 ADP(3-)  (cytosol)
   Genes: EEFDBINF_00506

9. nucleoside-diphosphate kinase (ATP:UDP), EC 2.7.4.6
   ATP(4-) + UDP(3-) <=> ADP(3-) + UTP(4-)  (cytosol)
   Genes: EEFDBINF_00506 or EEFDBINF_03109

10. nucleoside-diphosphate kinase (ATP:CDP), EC 2.7.4.6
   ATP(4-) + CDP(3-) <=> ADP(3-) + CTP(4-)  (cytosol)
   Genes: EEFDBINF_03109 or EEFDBINF_00506

11. nucleoside-diphosphate kinase (ATP:dTDP), EC 2.7.4.6
   ATP(4-) + dTDP(3-) <=> ADP(3-) + dTTP(4-)  (cytosol)
   Genes: EEFDBINF_00506 or EEFDBINF_03109

12. deoxyguanylate kinase (dGMP:ATP), EC 2.7.4.12, 2.7.4.13, 2.7.4.8
   ATP(4-) + 2'-deoxyguanosine 5'-monophosphate(2-) <=> ADP(3-) + dGDP(3-)  (cytosol)
   Genes: EEFDBINF_04397

13. dTMP kinase, EC 2.7.4.12, 2.7.4.13, 2.7.4.9
   ATP(4-) + dTMP(2-) <=> ADP(3-) + dTDP(3-)  (cytosol)
   Genes: EEFDBINF_01270

14. nucleoside-diphosphate kinase (ATP:GDP), EC 2.7.4.6
   ATP(4-) + GDP(3-) <=> ADP(3-) + GTP(4-)  (cytosol)
   Genes: EEFDBINF_00506 or EEFDBINF_03109

15. adentylate kinase (GTP), EC 2.7.4.10, 2.7.4.4
   adenosine 5'-monophosphate(2-) + GTP(4-) <=> ADP(3-) + GDP(3-)  (cytosol)
   Genes: EEFDBINF_00506

16. cytidylate kinase (CMP), EC 2.7.4.14, 2.7.4.25
   ATP(4-) + cytidine 5'-monophosphate(2-) <=> ADP(3-) + CDP(3-)  (cytosol)
   Genes: EEFDBINF_00971

17. cytidylate kinase (dCMP), EC 2.7.4.13, 2.7.4.14, 2.7.4.25
   ATP(4-) + 2'-deoxycytosine 5'-monophosphate(2-) <=> ADP(3-) + dCDP(3-)  (cytosol)
   Genes: EEFDBINF_00971

18. guanylate kinase (GMP:ATP), EC 2.7.4.8
   ATP(4-) + guanosine 5'-monophosphate(2-) <=> ADP(3-) + GDP(3-)  (cytosol)
   Genes: EEFDBINF_04397

19. deoxyadenylate kinase, EC 2.7.4.11, 2.7.4.13, 2.7.4.3
   ATP(4-) + 2'-deoxyadenosine 5'-monophosphate(2-) <=> ADP(3-) + dADP(3-)  (cytosol)
   Genes: EEFDBINF_00506

20. nucleoside-diphosphatase (GDP), EC 3.6.1.42, 3.6.1.5, 3.6.1.6
   GDP(3-) + H2O => guanosine 5'-monophosphate(2-) + hydron + phosphate  (cytosol)
   Genes: EEFDBINF_01378 or EEFDBINF_04343

21. 5'-nucleotidase (GMP), EC 3.1.3.5
   guanosine 5'-monophosphate(2-) + H2O => guanosine + phosphate  (cytosol)
   Genes: EEFDBINF_03344 or EEFDBINF_04112 or EEFDBINF_04901 or EEFDBINF_00698

22. purine-nucleoside phosphorylase (Guanosine), EC 2.4.2.1, 2.4.2.15
   guanosine + phosphate <=> guanine + alpha-D-ribose 1-phosphate(2-)  (cytosol)
   Genes: EEFDBINF_03002 or EEFDBINF_05438

23. guanine phosphoribosyltransferase, EC 2.4.2.22, 2.4.2.7, 2.4.2.8
   guanine + 5-O-phosphonato-alpha-D-ribofuranosyl diphosphate(5-) => guanosine 5'-monophosphate(2-) + diphosphate(3-)  (cytosol)
   Genes: EEFDBINF_00119 or EEFDBINF_00300

24. nicotinate-nucleotide adenylyltransferase, EC 2.7.7.1, 2.7.7.18
   ATP(4-) + hydron + nicotinate D-ribonucleotide(2-) <=> deamido-NAD(2-) + diphosphate(3-)  (cytosol)
   Genes: EEFDBINF_00666

25. purine-nucleoside phosphorylase (Deoxyguanosine), EC 2.4.2.1, 2.4.2.4
   2'-deoxyguanosine + phosphate <=> 2-deoxy-alpha-D-ribose 1-phosphate(2-) + guanine  (cytosol)
   Genes: EEFDBINF_03002 or EEFDBINF_05438

26. thymidine phosphorylase, EC 2.4.2.2, 2.4.2.4
   phosphate + thymidine <=> 2-deoxy-alpha-D-ribose 1-phosphate(2-) + thymine  (cytosol)
   Genes: EEFDBINF_05436

27. purine-nucleoside phosphorylase (Deoxyinosine), EC 2.4.2.1, 2.4.2.4
   2'-deoxyinosine + phosphate <=> 2-deoxy-alpha-D-ribose 1-phosphate(2-) + hypoxanthine  (cytosol)
   Genes: EEFDBINF_05438 or EEFDBINF_03002

28. hypoxanthine phosphoribosyltransferase (Hypoxanthine), EC 2.4.2.8
   hypoxanthine + 5-O-phosphonato-alpha-D-ribofuranosyl diphosphate(5-) => IMP(2-) + diphosphate(3-)  (cytosol)
   Genes: EEFDBINF_00300 or EEFDBINF_00119

29. 5'-nucleotidase (IMP), EC 3.1.3.5, 3.1.3.99
   H2O + IMP(2-) => inosine + phosphate  (cytosol)
   Genes: EEFDBINF_03344 or EEFDBINF_04112

30. purine-nucleoside phosphorylase (Inosine), EC 2.4.2.1, 2.4.2.15
   inosine + phosphate <=> hypoxanthine + alpha-D-ribose 1-phosphate(2-)  (cytosol)
   Genes: EEFDBINF_03002 or EEFDBINF_05438

31. hypoxanthine dehydrogenase, EC 1.17.1.4
   H2O + hypoxanthine + NAD(1-) => hydron + NADH(2-) + 7H-xanthine  (cytosol)
   Genes: EEFDBINF_03506 and EEFDBINF_03507 and EEFDBINF_03508

32. Adenosine deaminase, EC 3.5.4.4
   adenosine + H2O + hydron => inosine + ammonium  (cytosol)
   Genes: EEFDBINF_01913

33. insosine kinase, EC 2.7.1.73
   ATP(4-) + inosine => ADP(3-) + hydron + IMP(2-)  (cytosol)
   Genes: EEFDBINF_00509

34. Deoxyadenosine deaminase, EC 3.5.4.4
   2'-deoxyadenosine + H2O + hydron => 2'-deoxyinosine + ammonium  (cytosol)
   Genes: EEFDBINF_01913

35. adenine deaminase, EC 3.5.4.2
   adenine + H2O + hydron => hypoxanthine + ammonium  (cytosol)
   Genes: EEFDBINF_04418

36. cytidine deaminase, EC 3.5.4.5
   cytidine + H2O + hydron => ammonium + uridine  (cytosol)
   Genes: EEFDBINF_02623

37. pyrimidine-nucleoside phosphorylase (uracil), EC 2.4.2.2, 2.4.2.3
   phosphate + uridine <=> alpha-D-ribose 1-phosphate(2-) + uracil  (cytosol)
   Genes: EEFDBINF_04595

38. purine-nucleoside phosphorylase (Adenosine), EC 2.4.2.1
   adenosine + phosphate <=> adenine + alpha-D-ribose 1-phosphate(2-)  (cytosol)
   Genes: EEFDBINF_05438

39. adenine phosphoribosyltransferase, EC 2.4.2.7, 2.4.2.8
   adenine + 5-O-phosphonato-alpha-D-ribofuranosyl diphosphate(5-) => adenosine 5'-monophosphate(2-) + diphosphate(3-)  (cytosol)
   Genes: EEFDBINF_00501

40. 5'-nucleotidase (AMP), EC 3.1.3.5
   adenosine 5'-monophosphate(2-) + H2O => adenosine + phosphate  (cytosol)
   Genes: EEFDBINF_03344 or EEFDBINF_04901 or EEFDBINF_04112 or EEFDBINF_00698

41. adenosine kinase, EC 2.7.1.20, 2.7.1.74
   adenosine + ATP(4-) => ADP(3-) + adenosine 5'-monophosphate(2-) + hydron  (cytosol)
   Genes: EEFDBINF_00506

42. AMP nucleosidase, EC 3.2.2.4
   adenosine 5'-monophosphate(2-) + H2O => adenine + D-ribofuranose 5-phosphate(2-)  (cytosol)
   Genes: EEFDBINF_02463

43. deoxycytidine deaminase, EC 3.5.4.5
   2'-deoxycytidine + H2O + hydron => 2'-deoxyuridine + ammonium  (cytosol)
   Genes: EEFDBINF_02623

44. deoxyuridine kinase (ATP:Deoxyuridine), EC 2.7.1.145, 2.7.1.21
   ATP(4-) + 2'-deoxyuridine => ADP(3-) + dUMP(2-) + hydron  (cytosol)
   Genes: EEFDBINF_01461

45. thymidylate synthase, EC 2.1.1.45
   dUMP(2-) + (6R)-5,10-methylenetetrahydrofolate(2-) => dihydrofolate(2-) + dTMP(2-)  (cytosol)
   Genes: EEFDBINF_03434

46. 5'-nucleotidase (dTMP), EC 3.1.3.35, 3.1.3.5, 3.1.3.89
   dTMP(2-) + H2O => phosphate + thymidine  (cytosol)
   Genes: EEFDBINF_03344 or EEFDBINF_05427 or EEFDBINF_02778 or EEFDBINF_04901

47. thymidine kinase (ATP:thymidine), EC 2.7.1.145, 2.7.1.21
   ATP(4-) + thymidine => ADP(3-) + dTMP(2-) + hydron  (cytosol)
   Genes: EEFDBINF_01461

48. dCTP deaminase, EC 3.5.4.13
   dCTP(4-) + H2O + hydron => dUTP(4-) + ammonium  (cytosol)
   Genes: EEFDBINF_02547

49. dUTP diphosphatase, EC 3.6.1.-, 3.6.1.23, 3.6.1.9
   dUTP(4-) + H2O => dUMP(2-) + hydron + diphosphate(3-)  (cytosol)
   Genes: EEFDBINF_04366 or EEFDBINF_02739

50. 5'-nucleotidase (dUMP), EC 3.1.3.5, 3.1.3.89
   dUMP(2-) + H2O => 2'-deoxyuridine + phosphate  (cytosol)
   Genes: EEFDBINF_03344 or EEFDBINF_05427 or EEFDBINF_02778 or EEFDBINF_04901

51. Cytosine deaminase, EC 3.5.4.1
   cytosine + H2O + hydron => ammonium + uracil  (cytosol)
   Genes: EEFDBINF_00370

52. uracil phosphoribosyltransferase, EC 2.4.2.9
   5-O-phosphonato-alpha-D-ribofuranosyl diphosphate(5-) + uracil => diphosphate(3-) + uridine 5'-monophosphate(2-)  (cytosol)
   Genes: EEFDBINF_03088

53. 5'-nucleotidase (UMP), EC 3.1.3.5
   H2O + uridine 5'-monophosphate(2-) => phosphate + uridine  (cytosol)
   Genes: EEFDBINF_03344 or EEFDBINF_05427 or EEFDBINF_00698

54. uridine kinase (GTP:Uridine), EC 2.7.1.48
   GTP(4-) + uridine => GDP(3-) + hydron + uridine 5'-monophosphate(2-)  (cytosol)
   Genes: EEFDBINF_02548

55. Pyruvate Kinase (Anaerobic, GTP forming), EC 2.7.1.40
   GDP(3-) + hydron + phosphonatoenolpyruvate => GTP(4-) + pyruvate  (cytosol)
   Genes: EEFDBINF_02246

56. Nucleoside triphosphate tripolyhydrolase
   GTP(4-) + H2O => guanosine + triphosphate(4-)  (cytosol)
   Genes: EEFDBINF_00157

57. guanosine kinase, EC 2.7.1.73
   ATP(4-) + guanosine => ADP(3-) + guanosine 5'-monophosphate(2-) + hydron  (cytosol)
   Genes: EEFDBINF_00509

58. dihydrouracil dehydrogenase (NAD), EC 1.3.1.1
   5,6-dihydrouracil + NAD(1-) <=> hydron + NADH(2-) + uracil  (cytosol)
   Genes: EEFDBINF_02627 and EEFDBINF_02626

59. 3-aminoacrylate hydrolase, EC 3.5.1.-
   (Z)-3-aminoacrylate + H2O + hydron => 3-oxopropanoate + ammonium  (cytosol)
   Genes: EEFDBINF_01110

60. malonic semialdehyde reductase, EC 1.1.1.-, 1.1.1.298
   hydron + 3-oxopropanoate + NADPH(4-) => 3-hydroxypropionate + NADP(3-)  (cytosol)
   Genes: EEFDBINF_01109 or EEFDBINF_01511

61. Pyruvate Kinase (Anaerobic, CTP forming), EC 2.7.1.40
   CDP(3-) + hydron + phosphonatoenolpyruvate => CTP(4-) + pyruvate  (cytosol)
   Genes: EEFDBINF_02246

62. Nucleoside triphosphate pyrophosphorylase (ctp), EC 3.6.1.65, 3.6.1.8, 3.6.1.9
   CTP(4-) + H2O => cytidine 5'-monophosphate(2-) + hydron + diphosphate(3-)  (cytosol)
   Genes: EEFDBINF_02088 or EEFDBINF_03382

63. 5'-nucleotidase (CMP), EC 3.1.3.5, 3.1.3.91
   cytidine 5'-monophosphate(2-) + H2O => cytidine + phosphate  (cytosol)
   Genes: EEFDBINF_03344 or EEFDBINF_00698

64. cytidine kinase (ATP), EC 2.7.1.213, 2.7.1.48
   ATP(4-) + cytidine => ADP(3-) + cytidine 5'-monophosphate(2-) + hydron  (cytosol)
   Genes: EEFDBINF_02548

65. CMP nucleosidase, EC 3.2.2.10
   cytidine 5'-monophosphate(2-) + H2O => cytosine + D-ribofuranose 5-phosphate(2-)  (cytosol)

66. Ap4A synthetase, EC 2.7.7
   2 ATP(4-) + hydron => P(1),P(4)-bis(5'-adenosyl) tetraphosphate(4-) + diphosphate(3-)  (cytosol)
   Genes: EEFDBINF_03530

67. Ap4A hydrolase, EC 3.6.1.41
   P(1),P(4)-bis(5'-adenosyl) tetraphosphate(4-) + H2O => 2 ADP(3-) + 2 hydron  (cytosol)
   Genes: EEFDBINF_00048

68. Pyruvate Kinase (Anaerobic, UTP forming), EC 2.7.1.40
   hydron + phosphonatoenolpyruvate + UDP(3-) => pyruvate + UTP(4-)  (cytosol)
   Genes: EEFDBINF_02246

69. Nucleoside triphosphate pyrophosphorylase (utp), EC 3.6.1.8, 3.6.1.9
   H2O + UTP(4-) => hydron + diphosphate(3-) + uridine 5'-monophosphate(2-)  (cytosol)
   Genes: EEFDBINF_03382 or EEFDBINF_03964

70. Pyruvate Kinase (Anaerobic, dTTP forming)
   dTDP(3-) + hydron + phosphonatoenolpyruvate => dTTP(4-) + pyruvate  (cytosol)
   Genes: EEFDBINF_02246

71. Nucleoside triphosphate pyrophosphorylase (dttp), EC 3.6.1.19, 3.6.1.9
   dTTP(4-) + H2O => dTMP(2-) + hydron + diphosphate(3-)  (cytosol)
   Genes: EEFDBINF_03382 or EEFDBINF_02739 or EEFDBINF_03964

72. pyrimidine oxygenase
   hydron + NADH(2-) + dioxygen + uracil => NAD(1-) + ureidoperacrylic acid  (cytosol)
   Genes: EEFDBINF_01108 and EEFDBINF_01113

73. xanthine dehydrogenase, EC 1.17.1.4
   H2O + NAD(1-) + 7H-xanthine => hydron + NADH(2-) + 7H-purine-2,6,8-triol  (cytosol)
   Genes: EEFDBINF_03506 and EEFDBINF_03507 and EEFDBINF_03508

74. dATP amine hydrolysis (spontaneous)
   dATP(4-) + H2O + hydron => dITP(4-) + ammonium  (cytosol)
   Genes: none (spontaneous)

75. Nucleoside triphosphate pyrophosphorylase (ditp), EC 3.6.1.-, 3.6.1.66
   dITP(4-) + H2O => 2'-deoxyinosine 5'-phosphate(2-) + hydron + diphosphate(3-)  (cytosol)
   Genes: EEFDBINF_03604

76. 5'-nucleotidase (dIMP)
   2'-deoxyinosine 5'-phosphate(2-) + H2O => 2'-deoxyinosine + phosphate  (cytosol)
   Genes: EEFDBINF_03344 or EEFDBINF_02778 or EEFDBINF_04112 or EEFDBINF_04901

77. ATP amine hydrolysis (spontaneous), EC 3.5.4.17, 3.5.4.18
   ATP(4-) + H2O + hydron => ITP(4-) + ammonium  (cytosol)
   Genes: none (spontaneous)

78. nucleoside-triphosphatase (ITP), EC 3.6.1, 3.6.1.5
   H2O + ITP(4-) => hydron + IDP(3-) + phosphate  (cytosol)
   Genes: EEFDBINF_05074 or EEFDBINF_05448

79. GTP amine hydrolysis (spontaneous)
   GTP(4-) + H2O + hydron => ammonium + XTP(4-)  (cytosol)
   Genes: none (spontaneous)

80. nucleoside-triphosphatase (XTP), EC 3.6.1
   H2O + XTP(4-) => hydron + phosphate + XDP(3-)  (cytosol)
   Genes: EEFDBINF_05448

81. carbamate deaminase, EC 3.5.1.110, 4.2.1.104
   carbamate + 2 hydron => CO2 + ammonium  (cytosol)
   Genes: none (spontaneous)

82. nucleoside-triphosphatase (dITP)
   dITP(4-) + H2O => 2'-deoxyinosine 5'-diphosphate(3-) + hydron + phosphate  (cytosol)
   Genes: EEFDBINF_05448

83. peroxyaminoacrylate reductase
   NADH(2-) + (Z)-3-aminoperacrylic acid => (Z)-3-aminoacrylate + H2O + NAD(1-)  (cytosol)
   Genes: EEFDBINF_01111

84. peroxyureidoacrylate hydrolase, EC 3.5.1.110
   H2O + ureidoperacrylic acid => carbamate + hydron + (Z)-3-aminoperacrylic acid  (cytosol)
   Genes: EEFDBINF_01112

85. nucleoside-triphosphatase (CTP), EC 3.6.1.15, 3.6.1.5
   CTP(4-) + H2O => CDP(3-) + hydron + phosphate  (cytosol)
   Genes: EEFDBINF_05074

86. nucleoside-diphosphatase (CDP), EC 3.6.1.5, 3.6.1.6
   CDP(3-) + H2O => cytidine 5'-monophosphate(2-) + hydron + phosphate  (cytosol)
   Genes: EEFDBINF_04343

87. nucleoside-triphosphatase (GTP), EC 3.6.1.15, 3.6.1.5, 3.6.5.1
   GTP(4-) + H2O => GDP(3-) + hydron + phosphate  (cytosol)
   Genes: EEFDBINF_05074 or EEFDBINF_05393 or EEFDBINF_03322 or EEFDBINF_03557 or EEFDBINF_02656 or EEFDBINF_04315 or EEFDBINF_05086

88. diguanylate cyclase
   2 GTP(4-) => c-di-GMP(2-) + 2 diphosphate(3-)  (cytosol)
   Genes: EEFDBINF_01695 or EEFDBINF_02114 or EEFDBINF_01515 or EEFDBINF_01575 or (EEFDBINF_02549 and EEFDBINF_00413 and EEFDBINF_02358)

89. purine-nucleoside phosphorylase (Xanthosine), EC 2.4.2.-, 2.4.2.1
   phosphate + xanthosine <=> alpha-D-ribose 1-phosphate(2-) + 7H-xanthine  (cytosol)
   Genes: EEFDBINF_03002

90. xanthine phosphoribosyltransferase, EC 2.4.2.22, 2.4.2.8
   5-O-phosphonato-alpha-D-ribofuranosyl diphosphate(5-) + 7H-xanthine => diphosphate(3-) + 5'-xanthylate(2-)  (cytosol)
   Genes: EEFDBINF_00300

91. 5'-nucleotidase (XMP), EC 3.1.3.5
   H2O + 5'-xanthylate(2-) => phosphate + xanthosine  (cytosol)
   Genes: EEFDBINF_03344

92. Xanthosine hydrolase, EC 3.2.2.1
   H2O + xanthosine => D-ribofuranose + 7H-xanthine  (cytosol)
   Genes: EEFDBINF_00026

93. Inosine hydrolase, EC 3.2.2.1, 3.2.2.2, 3.2.2.8
   H2O + inosine => hypoxanthine + D-ribofuranose  (cytosol)
   Genes: EEFDBINF_00026

94. Nucleoside triphosphate pyrophosphorylase (dctp), EC 3.6.1.12, 3.6.1.65, 3.6.1.9
   dCTP(4-) + H2O => 2'-deoxycytosine 5'-monophosphate(2-) + hydron + diphosphate(3-)  (cytosol)
   Genes: EEFDBINF_02739 or EEFDBINF_03382 or EEFDBINF_02088

95. 5'-nucleotidase (dCMP), EC 3.1.3.5, 3.1.3.89
   2'-deoxycytosine 5'-monophosphate(2-) + H2O => 2'-deoxycytidine + phosphate  (cytosol)
   Genes: EEFDBINF_03344 or EEFDBINF_02778 or EEFDBINF_04901

96. nucleoside-diphosphatase (UDP), EC 3.1.3.2, 3.6.1.5, 3.6.1.6
   H2O + UDP(3-) => hydron + phosphate + uridine 5'-monophosphate(2-)  (cytosol)
   Genes: EEFDBINF_04343

97. Nucleoside triphosphate pyrophosphorylase (datp), EC 3.6.1.19, 3.6.1.9
   dATP(4-) + H2O => 2'-deoxyadenosine 5'-monophosphate(2-) + hydron + diphosphate(3-)  (cytosol)
   Genes: EEFDBINF_02271 or EEFDBINF_03382

98. 5'-nucleotidase (dAMP), EC 3.1.3.5, 3.1.3.89
   2'-deoxyadenosine 5'-monophosphate(2-) + H2O => 2'-deoxyadenosine + phosphate  (cytosol)
   Genes: EEFDBINF_03344 or EEFDBINF_02778 or EEFDBINF_04901

99. Nucleoside triphosphate pyrophosphorylase (dgtp), EC 3.6.1.-, 3.6.1.19, 3.6.1.9
   dGTP(4-) + H2O => 2'-deoxyguanosine 5'-monophosphate(2-) + hydron + diphosphate(3-)  (cytosol)
   Genes: EEFDBINF_00095 or EEFDBINF_03382

100. 5'-nucleotidase (dGMP), EC 3.1.3.5, 3.1.3.89
   2'-deoxyguanosine 5'-monophosphate(2-) + H2O => 2'-deoxyguanosine + phosphate  (cytosol)
   Genes: EEFDBINF_03344 or EEFDBINF_02778 or EEFDBINF_04112 or EEFDBINF_04901

101. Nucleoside triphosphate tripolyhydrolase, EC 3.1.5.1
   dGTP(4-) + H2O => 2'-deoxyguanosine + triphosphate(4-)  (cytosol)
   Genes: EEFDBINF_00157

102. Nucleoside triphosphate pyrophosphorylase (atp), EC 3.6.1.8, 3.6.1.9
   ATP(4-) + H2O => adenosine 5'-monophosphate(2-) + hydron + diphosphate(3-)  (cytosol)
   Genes: EEFDBINF_03382 or EEFDBINF_00966

103. adenylate cyclase, EC 4.6.1.1
   ATP(4-) => 3',5'-cyclic AMP(1-) + diphosphate(3-)  (cytosol)
   Genes: EEFDBINF_04567

104. 3',5'-cyclic-nucleotide phosphodiesterase, EC 3.1.4.17, 3.1.4.53
   3',5'-cyclic AMP(1-) + H2O => adenosine 5'-monophosphate(2-) + hydron  (cytosol)
   Genes: EEFDBINF_01576 or EEFDBINF_03755

105. Gp4G hydrolase
   P(1),P(4)-bis(5'-guanosyl) tetraphosphate(4-) + H2O => 2 GDP(3-) + 2 hydron  (cytosol)
   Genes: EEFDBINF_00048

106. nucleoside-triphosphatase (GTP) (periplasm), EC 3.6.1.15, 3.6.1.5, 3.6.5.1
   GTP(4-) + H2O => GDP(3-) + hydron + phosphate  (periplasm)
   Genes: EEFDBINF_01083

107. 5'-nucleotidase (dGMP), EC 3.1.3.5, 3.1.3.89
   2'-deoxyguanosine 5'-monophosphate(2-) + H2O => 2'-deoxyguanosine + phosphate  (periplasm)
   Genes: EEFDBINF_04956 or EEFDBINF_00512

108. 2',3'-cyclic-nucleotide phosphodiesterase (UMP) (periplasm), EC 3.1.4.16
   2',3'-cyclic UMP(1-) + H2O => 3'-UMP(2-) + hydron  (periplasm)
   Genes: EEFDBINF_05295

109. 3'-nucleotidase (UMP) (periplasm), EC 3.1.3.6
   3'-UMP(2-) + H2O => phosphate + uridine  (periplasm)
   Genes: EEFDBINF_05295 or EEFDBINF_00411

110. 2',3'-cyclic-nucleotide phosphodiesterase (CMP) (periplasm), EC 3.1.4.16
   2',3'-cyclic CMP(1-) + H2O => 3'-CMP(2-) + hydron  (periplasm)
   Genes: EEFDBINF_05295

111. 3'-nucleotidase (CMP) (periplasm), EC 3.1.3.6
   3'-CMP(2-) + H2O => cytidine + phosphate  (periplasm)
   Genes: EEFDBINF_05295 or EEFDBINF_00411 or EEFDBINF_00411

112. 2',3'-cyclic-nucleotide phosphodiesterase (GMP) (periplasm), EC 3.1.4.16
   2',3'-cyclic GMP(1-) + H2O => guanosine 3'-monophosphate(2-) + hydron  (periplasm)
   Genes: EEFDBINF_05295

113. 3'-nucleotidase (GMP) (periplasm), EC 3.1.3.6
   guanosine 3'-monophosphate(2-) + H2O => guanosine + phosphate  (periplasm)
   Genes: EEFDBINF_05295 or EEFDBINF_00411

114. 5'-nucleotidase (XMP), EC 3.1.3.5
   H2O + 5'-xanthylate(2-) => phosphate + xanthosine  (periplasm)
   Genes: EEFDBINF_04956 or EEFDBINF_00512

115. 5'-nucleotidase (dUMP), EC 3.1.3.5, 3.1.3.89
   dUMP(2-) + H2O => 2'-deoxyuridine + phosphate  (periplasm)
   Genes: EEFDBINF_00512 or EEFDBINF_04956

116. 5'-nucleotidase (UMP), EC 3.1.3.5
   H2O + uridine 5'-monophosphate(2-) => phosphate + uridine  (periplasm)
   Genes: EEFDBINF_04956 or EEFDBINF_00512 or EEFDBINF_00411

117. 5'-nucleotidase (dCMP), EC 3.1.3.5, 3.1.3.89
   2'-deoxycytosine 5'-monophosphate(2-) + H2O => 2'-deoxycytidine + phosphate  (periplasm)
   Genes: EEFDBINF_00512 or EEFDBINF_04956

118. 5'-nucleotidase (CMP), EC 3.1.3.5, 3.1.3.91
   cytidine 5'-monophosphate(2-) + H2O => cytidine + phosphate  (periplasm)
   Genes: EEFDBINF_00512 or EEFDBINF_04956 or EEFDBINF_00411

119. 5'-nucleotidase (dTMP), EC 3.1.3.35, 3.1.3.5, 3.1.3.89
   dTMP(2-) + H2O => phosphate + thymidine  (periplasm)
   Genes: EEFDBINF_04956 or EEFDBINF_00512

120. 5'-nucleotidase (dAMP), EC 3.1.3.5, 3.1.3.89
   2'-deoxyadenosine 5'-monophosphate(2-) + H2O => 2'-deoxyadenosine + phosphate  (periplasm)
   Genes: EEFDBINF_00512 or EEFDBINF_04956

121. 5'-nucleotidase (AMP), EC 3.1.3.5
   adenosine 5'-monophosphate(2-) + H2O => adenosine + phosphate  (periplasm)
   Genes: EEFDBINF_00512 or EEFDBINF_04956 or EEFDBINF_00411

122. 5'-nucleotidase (GMP), EC 3.1.3.5
   guanosine 5'-monophosphate(2-) + H2O => guanosine + phosphate  (periplasm)
   Genes: EEFDBINF_00512 or EEFDBINF_04956 or EEFDBINF_00411

123. 5'-nucleotidase (dIMP) (periplasm)
   2'-deoxyinosine 5'-phosphate(2-) + H2O => 2'-deoxyinosine + phosphate  (periplasm)
   Genes: EEFDBINF_00512 or EEFDBINF_04956

124. 2',3'-cyclic-nucleotide phosphodiesterase (AMP) (periplasm), EC 3.1.4.16
   2',3'-cyclic AMP(1-) + H2O => 3'-AMP(2-) + hydron  (periplasm)
   Genes: EEFDBINF_05295

125. 3'-nucleotidase (AMP) (periplasm), EC 3.1.3.6
   3'-AMP(2-) + H2O => adenosine + phosphate  (periplasm)
   Genes: EEFDBINF_05295 or EEFDBINF_00411

126. 5'-nucleotidase (IMP), EC 3.1.3.5, 3.1.3.99
   H2O + IMP(2-) => inosine + phosphate  (periplasm)
   Genes: EEFDBINF_00512 or EEFDBINF_04956

127. 3',5'-cyclic-nucleotide phosphodiesterase, EC 3.1.4.17, 3.1.4.35
   3',5'-cyclic GMP(1-) + H2O => guanosine 5'-monophosphate(2-) + hydron  (cytosol)
   Genes: EEFDBINF_01576

128. linear diguanylate phosphodiesterase
   pGpG(3-) + H2O => 2 guanosine 5'-monophosphate(2-) + hydron  (cytosol)
   Genes: EEFDBINF_01754

Genes: EEFDBINF_00300, EEFDBINF_00119, EEFDBINF_00506, EEFDBINF_03109, EEFDBINF_04595, EEFDBINF_01378, EEFDBINF_04343, EEFDBINF_05436, EEFDBINF_00095, EEFDBINF_03382, EEFDBINF_02548, EEFDBINF_00157, EEFDBINF_05438, EEFDBINF_03002, EEFDBINF_03434, EEFDBINF_01461, EEFDBINF_00509, EEFDBINF_03344, EEFDBINF_05427, EEFDBINF_00698, EEFDBINF_02778, EEFDBINF_04901, EEFDBINF_00971, EEFDBINF_00167, EEFDBINF_03088, EEFDBINF_04112, EEFDBINF_00501, EEFDBINF_01913, EEFDBINF_04418, EEFDBINF_04397, EEFDBINF_01270, EEFDBINF_02463, EEFDBINF_02739, EEFDBINF_02088, EEFDBINF_00966, EEFDBINF_03964, EEFDBINF_02623, EEFDBINF_02547, EEFDBINF_00370, EEFDBINF_00666, EEFDBINF_00048, EEFDBINF_04567, EEFDBINF_05074, EEFDBINF_05393, EEFDBINF_03322, EEFDBINF_03557, EEFDBINF_02656, EEFDBINF_04315, EEFDBINF_05086, EEFDBINF_01083, EEFDBINF_04956, EEFDBINF_00512, EEFDBINF_05295, EEFDBINF_00411, EEFDBINF_03604, EEFDBINF_00026, EEFDBINF_02271, EEFDBINF_03506, EEFDBINF_03507, EEFDBINF_03508, EEFDBINF_04366, EEFDBINF_01576, EEFDBINF_03755, EEFDBINF_05448, EEFDBINF_02627, EEFDBINF_02626, EEFDBINF_01695, EEFDBINF_02114, EEFDBINF_01515, EEFDBINF_01575, EEFDBINF_02549, EEFDBINF_00413, EEFDBINF_02358, EEFDBINF_01110, EEFDBINF_01754, EEFDBINF_01109, EEFDBINF_01511, EEFDBINF_02246, EEFDBINF_01112, EEFDBINF_03530, EEFDBINF_01111, EEFDBINF_01108, EEFDBINF_01113

Subsystem: Nucleotide Salvage Pathway